1247414.3 (emmamglass/PATHGENN): Porphyrin and chlorophyll metabolism
Organism: Neisseria gonorrhoeae NG-k51.05
15 reactions and 20 genes.
The model file names no subsystems; reactions are grouped by the subsystem or pathway that their identifiers have in BiGG, VMH, KEGG or MetaCyc, so a group may be only a fragment of its pathway.
The model names genes by KEGG entries, such as ngk:NGK_0441. These are probably homologs, not this organism's own genes.

1. FCLT, EC 4.99.1.1
   Protoporphyrin + Fe2+ <=> Heme + 2 H+  (cytosol)
   Genes: ngk:NGK_0441

2. Ferroxidase, Iron Ii:Oxygen Oxidoreductase, EC 1.16.3.1
   O2 + 4 H+ + 4 Fe2+ <=> 4 fe3 + 2 H2O  (cytosol)
   Genes: ngk:NGK_1016 or txi:TH3_14525 or nme:NMB1207

3. (S)-4-Amino-5-oxopentanoate 4,5-aminomutase, EC 5.4.3.8
   L-Glutamate1-semialdehyde <=> 5-Aminolevulinate  (cytosol)
   Genes: ngo:NGO0040 or nfa:NFA_14400

4. 5-Aminolevulinate hydro-lyase(adding 5-aminolevulinate and, EC 4.2.1.24
   2 5-Aminolevulinate => 2 H2O + H+ + Porphobilinogen  (cytosol)
   Genes: ngk:NGK_0545

5. (4-[2-carboxyethyl]-3-[carboxymethyl]pyrrol-2-yl)methyltransferase (hydrolysing), EC 2.5.1.61, 4.3.1.8
   4 Porphobilinogen + H2O => 4 NH3 + Hydroxymethylbilane  (cytosol)
   Genes: ngk:NGK_0193

6. Hydroxymethylbilane hydro-lyase(cyclizing), EC 4.2.1.75
   Hydroxymethylbilane <=> H2O + UroporphyrinogenIII  (cytosol)
   Genes: ngo:NGO0359

7. Uroporphyrinogen Methyltransferase, EC 2.1.1.107
   2 S-Adenosyl-L-methionine + UroporphyrinogenIII <=> 2 S-Adenosyl-homocysteine + Precorrin 2 + H+  (cytosol)
   Genes: ngk:NGK_0517

8. S-Adenosyl-L-Methionine:Cobalt-Precorrin-5B (C1)-Methyltransferase, EC 2.1.1.195
   Cobalt-precorrin 5B + S-Adenosyl-L-methionine <=> Cobalt-precorrin 6 + S-Adenosyl-homocysteine + H+  (cytosol)
   Genes: fpr:FP2_02770 or fpa:FPR_29210 or pth:PTH_0951

9. Uroporphyrinogen Iii Decarboxylase, EC 4.1.1.37
   4 H+ + UroporphyrinogenIII => 4 CO2 + CoproporphyrinogenIII  (cytosol)
   Genes: ngk:NGK_0519

10. Coproporphyrinogen-Iii:S-Adenosyl-L-Methionine Oxidoreductase(Decarboxylating), EC 1.3.98.3, 1.3.99.22
   CoproporphyrinogenIII + 2 S-Adenosyl-L-methionine <=> 2 L-Methionine + ProtoporphyrinogenIX + 2 5'-Deoxyadenosine + 2 CO2  (cytosol)
   Genes: sth:STH483 or ngk:NGK_1880

11. Magnesium-protoporphyrin IX chelatase, EC 6.6.1.1
   Mg + H2O + ATP + Protoporphyrin <=> Mg-protoporphyrin IX + ADP + Phosphate + 3 H+  (cytosol)
   Genes: nno:NONO_c55210

12. CobT, EC 2.4.2.21
   Dimethylbenzimidazole + Nicotinate ribonucleotide <=> alpha-Ribazole 5'-phosphate + H+ + Niacin  (cytosol)
   Genes: bpsa:BBU_1201

13. RXN-10642, EC 4.1.1.37
   UroporphyrinogenI + 4 H+ => CoproporphyrinogenI + 4 CO2  (cytosol)
   Genes: ngk:NGK_0519

14. Anaerobic Cobalt Chelatase, EC 4.99.1.3
   Co2+ + Sirohydrochlorin <=> Cobalt-precorrin 2 + 2 H+  (cytosol)
   Genes: kal:KALB_1452

15. Hydrogenobyrinic-Acid-A,C-Diamide:Cobalt Cobalt-Ligase (Adp-Forming), EC 6.6.1.2
   Hydrogenobyrinate diamide + H2O + ATP + Co2+ <=> Cob(II)yrinate diamide + ADP + Phosphate + 5 H+  (cytosol)
   Genes: xba:C7S18_23995